One subsystem of AUG15_reduced_model_CF_ZeLa_P2_Bio146 (LewisLabUCSD/iCHO3K), a genome-scale metabolic model of an organism or community that the file does not name: 1278 reactions and 122 genes (part 2 of 7).

194. Dodecenoyl Coenzyme A Isomerase
   (2E,8Z,11Z,14Z)-icosatetraenoyl-CoA(4-) <-> trans-3-cis-8,11,14-eicosatetraenoyl coenzyme a  (peroxisome)
   Genes: Eci2 or Ehhadh

195. arachidonoyl-CoA:L-carnitine O-arachidonoyltransferase
   c20:4-coa + l-carnitine -> CoA + c20:4 carnitine  (peroxisome)
   Genes: Cpt1a and Cpt2

196. Acetyl Coenzyme A C-Acyltransferase
   CoA + 3-oxo-cis-15-tetracosaenoyl-coa -> acetyl-coa + Docosenoyl-CoA  (peroxisome)
   Genes: LOC100754813

197. Fatty Acid Beta Oxidation (C22:1->C20:1), Peroxisomal
   h2o + o2 + CoA + NAD+ + Docosenoyl-CoA -> hydrogen peroxide + H+ + acetyl-coa + NADH + 11-eicosenoyl coenzyme a  (peroxisome)
   Genes: Acox1 and Ehhadh and Hsd17b4 and LOC100754813

198. Fatty Acid Beta Xoidation (C20:1->C18:1), Peroxisomal
   h2o + o2 + CoA + NAD+ + 11-eicosenoyl coenzyme a -> hydrogen peroxide + H+ + acetyl-coa + NADH + 9-octadecenoyl coenzyme a  (peroxisome)
   Genes: Acox1 and (Hsd17b4 or Ehhadh) and (Scp2 or LOC100753943 or LOC100754813)

199. acyl-CoA oxidase (n-9,C18:1)
   o2 + 9-octadecenoyl coenzyme a -> hydrogen peroxide + (2E,9Z)-octadecadienoyl-CoA(4-)  (peroxisome)
   Genes: Acox1

200. 3-hydroxyacyl-CoA dehydratase (n-9,C18:1)
   h2o + (2E,9Z)-octadecadienoyl-CoA(4-) <-> (S)-3-hyroxy-(9Z)-octadecenoyl-CoA  (peroxisome)
   Genes: Hsd17b4 or Ehhadh

201. 3-hydroxyacyl-CoA dehydrogenase (n-9,C18:1)
   NAD+ + (S)-3-hyroxy-(9Z)-octadecenoyl-CoA -> H+ + NADH + 3-oxo-(9Z)-octadecenoyl-CoA  (peroxisome)
   Genes: Hsd17b4 or Ehhadh

202. acetyl-CoA C-acyltransferase (n-9,C18:1)
   CoA + 3-oxo-(9Z)-octadecenoyl-CoA -> acetyl-coa + 7z-hexadecenoyl coenzyme a  (peroxisome)
   Genes: LOC100754813

203. acyl-CoA oxidase (n-7,C16:1)
   o2 + 7z-hexadecenoyl coenzyme a -> hydrogen peroxide + trans,cis-hexadeca-2,7-dienoyl coenzyme a  (peroxisome)
   Genes: Acox1

204. 3-hydroxyacyl-CoA dehydratase (n-7,C16:1)
   h2o + trans,cis-hexadeca-2,7-dienoyl coenzyme a <-> (s)-3-hydroxy-7-hexadecenoyl coenzyme a  (peroxisome)
   Genes: Hsd17b4 or Ehhadh

205. 3-hydroxyacyl-CoA dehydrogenase (n-7,C16:1)
   NAD+ + (s)-3-hydroxy-7-hexadecenoyl coenzyme a -> H+ + NADH + (7Z)-3-oxohexadecenoyl-CoA(4-)  (peroxisome)
   Genes: Hsd17b4 or Ehhadh

206. acetyl-CoA C-acyltransferase (n-7,C16:1)
   CoA + (7Z)-3-oxohexadecenoyl-CoA(4-) -> acetyl-coa + (5Z)-tetradecenoyl-CoA(4-)  (peroxisome)
   Genes: LOC100754813

207. Fatty Acid Beta Xoidation (C14:1->C12:1), Peroxisomal
   h2o + o2 + CoA + NAD+ + (5Z)-tetradecenoyl-CoA(4-) -> hydrogen peroxide + H+ + acetyl-coa + NADH + 3Z-dodecenoyl-CoA  (peroxisome)
   Genes: Acox1 and (Ehhadh or Hsd17b4) and LOC100754813

208. Dodecenoyl-CoA isomerase (n-3,C12:1)
   trans-dodec-2-enoyl-coa <-> 3Z-dodecenoyl-CoA  (peroxisome)
   Genes: Eci2 or Ehhadh

209. acyl-CoA oxidase (n-5,C14:1)
   o2 + (5Z)-tetradecenoyl-CoA(4-) -> hydrogen peroxide + trans,cis-myristo-2,5-dienoyl coenzyme a  (peroxisome)
   Genes: Acox1

210. 3-hydroxyacyl-CoA dehydratase (n-5,C14:1)
   h2o + trans,cis-myristo-2,5-dienoyl coenzyme a <-> (3S,5Z)-3-hydroxytetradec-5-enoyl-CoA(4-)  (peroxisome)
   Genes: Hsd17b4 or Ehhadh

211. 3-hydroxyacyl-CoA dehydrogenase (n-5,C14:1)
   NAD+ + (3S,5Z)-3-hydroxytetradec-5-enoyl-CoA(4-) -> H+ + NADH + 3-oxomyrist-5-enoyl coenzyme a  (peroxisome)
   Genes: Hsd17b4 or Ehhadh

212. acetyl-CoA C-acyltransferase (n-5,C14:1)
   CoA + 3-oxomyrist-5-enoyl coenzyme a -> acetyl-coa + 3Z-dodecenoyl-CoA  (peroxisome)
   Genes: LOC100754813

213. Enoyl Coenzyme A Hydratase
   h2o + (2E,9Z)-octadecadienoyl-CoA(4-) -> (s)-3-hydroxy-11-cis-octadecenoyl coenzyme a  (peroxisome)
   Genes: Ehhadh

214. 3-Hydroxyacyl Coenzyme A Dehydrogenase
   NAD+ + (s)-3-hydroxy-11-cis-octadecenoyl coenzyme a -> H+ + NADH + (11Z)-3-oxooctadecenoyl-CoA  (peroxisome)
   Genes: Hsd17b4 or Ehhadh

215. Acetyl Coenzyme A C-Acyltransferase
   CoA + (11Z)-3-oxooctadecenoyl-CoA -> acetyl-coa + hexadec-2-enoyl-CoA  (peroxisome)
   Genes: LOC100754813

216. peroxisomal acyl-CoA thioesterase (C16:1)
   h2o + hexadec-2-enoyl-CoA -> H+ + CoA + hexadecenoate (n-c16:1) (n-7)  (peroxisome)
   Genes: Them5 or LOC100773433

217. fatty-acid--CoA ligase (n-C16:1)
   CoA + atp c10h12n5o13p3 + hexadecenoate (n-c16:1) (n-7) -> diphosphate + amp c10h12n5o7p + hexadec-2-enoyl-CoA  (peroxisome)
   Genes: Acsl1 or Acsl3 or Acsbg1 or Acsl4 or Acsl6 or LOC100772169 or Acsbg2 or Acsl5 or LOC100773414 or Slc27a3

218. RE2913X
   FAD + hexadec-2-enoyl-CoA <-> FADH2 + trans,cis-hexadeca-2,9-dienoyl coenzyme a  (peroxisome)
   Genes: Acox1 or Acox3

219. Enoyl Coenzyme A Hydratase
   h2o + trans,cis-hexadeca-2,9-dienoyl coenzyme a <-> (S)-3-hydroxy-(9Z)-hexadecenoyl-CoA  (peroxisome)
   Genes: Ehhadh

220. 3-Hydroxyacyl Coenzyme A Dehydrogenase
   NAD+ + (S)-3-hydroxy-(9Z)-hexadecenoyl-CoA <-> H+ + NADH + 3-ketopalmitoleoyl-CoA  (peroxisome)
   Genes: Hsd17b4 or Ehhadh

221. peroxisomal acyl-CoA thioesterase (C18:1)
   h2o + 9-octadecenoyl coenzyme a -> H+ + CoA + octadecenoate (n-c18:1); cis-9-octadecenoate  (peroxisome)
   Genes: Them5 or LOC100773433

222. fatty-acid--CoA ligase (n-C18:1)
   CoA + atp c10h12n5o13p3 + octadecenoate (n-c18:1); cis-9-octadecenoate -> diphosphate + amp c10h12n5o7p + 9-octadecenoyl coenzyme a  (peroxisome)
   Genes: Acsl1 or Acsl3 or Acsl4 or Acsl5 or Acsl6 or Acsbg1 or Acsbg2 or LOC100773414

223. acyl-CoA oxidase (n-9,C22:1)
   o2 + Docosenoyl-CoA -> hydrogen peroxide + trans,cis-2,13-docosadienoyl-coa  (peroxisome)
   Genes: Acox1

224. 3-hydroxyacyl-CoA dehydratase (n-9,C22:1)
   h2o + trans,cis-2,13-docosadienoyl-coa <-> 3(s)-hydroxy-13cis-docosenoyl-coa  (peroxisome)
   Genes: Hsd17b4 or Ehhadh

225. 3-hydroxyacyl-CoA dehydrogenase (n-9,C22:1)
   NAD+ + 3(s)-hydroxy-13cis-docosenoyl-coa -> H+ + NADH + 3-oxo-13cis-docosenoyl-coa  (peroxisome)
   Genes: Hsd17b4 or Ehhadh

226. acetyl-CoA C-acyltransferase (n-9,C22:1)
   CoA + 3-oxo-13cis-docosenoyl-coa -> acetyl-coa + cis-13-eicosenoyl-coa  (peroxisome)
   Genes: LOC100754813 or LOC100753943

227. acyl-CoA oxidase (n-9,C20:1)
   o2 + cis-13-eicosenoyl-coa -> hydrogen peroxide + trans,cis-2,11-eicosadienoyl-coa  (peroxisome)
   Genes: Acox1

228. 3-hydroxyacyl-CoA dehydratase (n-9,C20:1)
   h2o + trans,cis-2,11-eicosadienoyl-coa <-> 3(s)-hydroxy-11-cis-eicosenoyl-coa  (peroxisome)
   Genes: Hsd17b4 or Ehhadh

229. 3-hydroxyacyl-CoA dehydrogenase (n-9,C20:1)
   NAD+ + 3(s)-hydroxy-11-cis-eicosenoyl-coa -> H+ + NADH + (11Z)-3-oxoicosa-11-enoyl-CoA  (peroxisome)
   Genes: Hsd17b4 or Ehhadh

230. acetyl-CoA C-acyltransferase (n-9,C20:1)
   CoA + (11Z)-3-oxoicosa-11-enoyl-CoA -> acetyl-coa + 9-octadecenoyl coenzyme a  (peroxisome)
   Genes: LOC100754813 or LOC100753943

231. Acetyl Coenzyme A C-Acyltransferase
   CoA + (11Z)-3-oxoicosa-11-enoyl-CoA -> acetyl-coa + octadecenoyl-coa (n-c18:1coa)  (peroxisome)
   Genes: LOC100754813

232. Acyl Coenzyme A Oxidase
   o2 + octadecenoyl-coa (n-c18:1coa) -> hydrogen peroxide + (2E,9Z)-octadecadienoyl-CoA(4-)  (peroxisome)
   Genes: Acox3 or Acox1

233. Acetyl Coenzyme A C-Acyltransferase
   CoA + 3-oxo-13cis-docosenoyl-coa -> acetyl-coa + 11z-eicosenoyl coenzyme a  (peroxisome)
   Genes: LOC100754813

234. Acyl Coenzyme A Oxidase
   o2 + 11z-eicosenoyl coenzyme a -> hydrogen peroxide + trans,cis-2,11-eicosadienoyl-coa  (peroxisome)
   Genes: Acox3 or Acox1

235. Dodecenoyl-CoA isomerase (n-3,C22:5)
   2e,7z,10z,13z,16z-docosapentaenoyl-coa <-> (3Z,7Z,10Z,13Z,16Z)-docosapentaenoyl-CoA  (peroxisome)
   Genes: Eci2 or Ehhadh

236. 2,4 Dienoyl-CoA reductase (n-3,C22:5)
   H+ + NADPH + (2Z,4Z,7Z,10Z,13Z,16Z)-docosahexaenoyl-CoA <-> NADP+ + (3Z,7Z,10Z,13Z,16Z)-docosapentaenoyl-CoA  (peroxisome)
   Genes: Decr2 or Pecr

237. fatty acyl-CoA desaturase (n-C22:4CoA -> n-C22:5CoA)
   o2 + H+ + NADH + adrenyl coenzyme a -> 2 h2o + NAD+ + docosa-4,7,10,13,16-pentaenoyl coenzyme a  (peroxisome)
   Genes: Fads2 or Fads3

238. acyl-CoA oxidase (n-3,C22:5)
   o2 + docosa-4,7,10,13,16-pentaenoyl coenzyme a -> hydrogen peroxide + (2Z,4Z,7Z,10Z,13Z,16Z)-docosahexaenoyl-CoA  (peroxisome)
   Genes: Acox1

239. Beta Oxidation of Long Chain Fatty Acid
   h2o + o2 + CoA + NAD+ + docosa-4,7,10,13,16-pentaenoyl coenzyme a -> hydrogen peroxide + H+ + acetyl-coa + NADH + timnodonyl coenzyme a  (peroxisome)
   Genes: Acox1 and (Hsd17b4 or Ehhadh) and (Scp2 or LOC100753943 or LOC100754813) and Decr2

240. acyl-CoA oxidase (n-3,C20:5)
   o2 + timnodonyl coenzyme a -> hydrogen peroxide + (2Z,5Z,8Z,11Z,14Z,17Z)-eicosahexaenoyl-CoA  (peroxisome)
   Genes: Acox1

241. 3-hydroxyacyl-CoA dehydratase (n-3,C20:5)
   h2o + (2Z,5Z,8Z,11Z,14Z,17Z)-eicosahexaenoyl-CoA <-> (S)-3-hyroxy-(5Z,8Z,11Z,14Z,17Z)-eicosapentaenoyl-CoA  (peroxisome)
   Genes: Hsd17b4 or Ehhadh

242. 3-hydroxyacyl-CoA dehydrogenase (n-3,C20:5)
   NAD+ + (S)-3-hyroxy-(5Z,8Z,11Z,14Z,17Z)-eicosapentaenoyl-CoA -> H+ + NADH + 3-oxo-(5Z,8Z,11Z,14Z,17Z)-eicosapentaenoyl-CoA  (peroxisome)
   Genes: Hsd17b4 or Ehhadh

243. acetyl-CoA C-acyltransferase (n-3,C20:5)
   CoA + 3-oxo-(5Z,8Z,11Z,14Z,17Z)-eicosapentaenoyl-CoA -> acetyl-coa + (3z,6z,9z,12z,15z)-octadecapentaenoyl-coa (c18:5 fatty acyl-coa, derived from c20:5)  (peroxisome)
   Genes: LOC100754813 or LOC100753943

244. Dodecenoyl-CoA isomerase (n-3,C18:5)
   (2Z,6Z,9Z,12Z,15Z)-octadecapentenoyl-CoA <-> (3z,6z,9z,12z,15z)-octadecapentaenoyl-coa (c18:5 fatty acyl-coa, derived from c20:5)  (peroxisome)
   Genes: Eci2 or Ehhadh

245. Beta oxidation of fatty acid
   h2o + CoA + NAD+ + (3z,6z,9z,12z,15z)-octadecapentaenoyl-coa (c18:5 fatty acyl-coa, derived from c20:5) -> H+ + acetyl-coa + NADH + (4Z,7Z,10Z,13Z)-hexadecatetraenoyl-CoA  (peroxisome)
   Genes: Hsd17b4 or (Ehhadh and Scp2) or LOC100753943 or LOC100754813

246. Beta oxidation of fatty acid
   h2o + o2 + CoA + NAD+ + timnodonyl coenzyme a -> hydrogen peroxide + H+ + acetyl-coa + NADH + (3z,6z,9z,12z,15z)-octadecapentaenoyl-coa (c18:5 fatty acyl-coa, derived from c20:5)  (peroxisome)
   Genes: Acox1 and (Hsd17b4 or Ehhadh) and (Scp2 or LOC100753943 or LOC100754813)

247. Beta Oxidation of Long Chain Fatty Acid
   h2o + CoA + NAD+ + timnodonyl coenzyme a -> H+ + acetyl-coa + NADH + stearidonyl coenzyme a  (peroxisome)
   Genes: (Hsd17b4 or Ehhadh) and (Scp2 or LOC100753943 or LOC100754813)

248. acyl-CoA oxidase (n-3,C18:4)
   o2 + stearidonyl coenzyme a -> hydrogen peroxide + (2Z,6Z,9Z,12Z,15Z)-octadecapentenoyl-CoA  (peroxisome)
   Genes: Acox1

249. peroxisomal acyl-CoA thioesterase (C18:4)
   h2o + stearidonyl coenzyme a -> H+ + CoA + stearidonic acid c18:4, n-3  (peroxisome)
   Genes: Them5 or LOC100773433

250. fatty-acid--CoA ligase (n-C18:4)
   CoA + atp c10h12n5o13p3 + stearidonic acid c18:4, n-3 -> diphosphate + amp c10h12n5o7p + stearidonyl coenzyme a  (peroxisome)
   Genes: Acsl1 or Acsl3 or Acsl4 or Acsl5 or Acsl6 or Acsbg1 or Acsbg2 or LOC100773414

251. Beta Oxidation of Long Chain Fatty Acid
   5 h2o + o2 + 5 CoA + 5 NAD+ + stearidonyl coenzyme a -> hydrogen peroxide + 5 H+ + 5 acetyl-coa + 5 NADH + octanoyl-coa (n-c8:0coa)  (peroxisome)
   Genes: (Acox1 and Hsd17b4 and LOC100754813) or (LOC100754813 and Acox1 and Ehhadh) or (Acox1 and LOC100754813 and Ehhadh) or (Hsd17b4 and LOC100754813 and Acox1)

252. acyl-CoA oxidase (n-C8:0)
   o2 + octanoyl-coa (n-c8:0coa) -> hydrogen peroxide + (2e)-octenoyl coenzyme a  (peroxisome)
   Genes: Acox1

253. 3-hydroxyacyl-CoA dehydratase (n-C8:0)
   h2o + (2e)-octenoyl coenzyme a <-> (s)-3-hydroxyoctanoyl-coa  (peroxisome)
   Genes: Hsd17b4 or Ehhadh

254. 3-hydroxyacyl-CoA dehydrogenase (n-C8:0)
   NAD+ + (s)-3-hydroxyoctanoyl-coa -> H+ + NADH + 3-oxo-octanoyl coenzyme a  (peroxisome)
   Genes: Hsd17b4 or Ehhadh

255. acetyl-CoA C-acyltransferase (n-C8:0)
   CoA + 3-oxo-octanoyl coenzyme a -> acetyl-coa + hexanoyl-coa (n-c6:0coa)  (peroxisome)
   Genes: LOC100754813 or LOC100753943

256. acyl-CoA oxidase (n-C6:0)
   o2 + hexanoyl-coa (n-c6:0coa) -> hydrogen peroxide + trans-hex-2-enoyl-coa  (peroxisome)
   Genes: Acox1

257. 3-hydroxyacyl-CoA dehydratase (n-C6:0)
   h2o + trans-hex-2-enoyl-coa <-> (S)-3-Hydroxyhexanoyl-CoA  (peroxisome)
   Genes: Hsd17b4 or Ehhadh

258. 3-hydroxyacyl-CoA dehydrogenase (n-C6:0)
   NAD+ + (S)-3-Hydroxyhexanoyl-CoA -> H+ + NADH + 3-oxohexanoyl-coa  (peroxisome)
   Genes: Hsd17b4 or Ehhadh

259. acetyl-CoA C-acyltransferase (n-C6:0)
   CoA + 3-oxohexanoyl-coa -> acetyl-coa + butanoyl-coa  (peroxisome)
   Genes: LOC100754813 or LOC100753943

260. Butanoyl-CoA:oxygen 2-oxidoreductase
   o2 + butanoyl-coa -> hydrogen peroxide + crotonoyl-coa  (peroxisome)
   Genes: Acox1

261. peroxisomal acyl-CoA thioesterase (C8:0)
   h2o + octanoyl-coa (n-c8:0coa) -> H+ + CoA + octanoate (n-c8:0)  (peroxisome)
   Genes: LOC100761464 or Acot7 or LOC100773433 or LOC100773723

262. fatty-acid--CoA ligase (n-C8:0)
   CoA + atp c10h12n5o13p3 + octanoate (n-c8:0) -> diphosphate + amp c10h12n5o7p + octanoyl-coa (n-c8:0coa)  (peroxisome)
   Genes: LOC100767739 or LOC100767354 or Acsm3 or Acsf2

263. Octanoyl-CoA:L-carnitine O-octanoyltransferase EC:2.3.1.137
   l-carnitine + octanoyl-coa (n-c8:0coa) -> CoA + octanoyl carnitine  (peroxisome)
   Genes: Crot or Crat

264. Beta oxidation of long chain fatty acid
   h2o + o2 + CoA + NAD+ + adrenyl coenzyme a -> hydrogen peroxide + H+ + acetyl-coa + NADH + c20:4-coa  (peroxisome)
   Genes: Acox1 and (Hsd17b4 or Ehhadh) and (Scp2 or LOC100753943 or LOC100754813)

265. peroxisomal acyl-CoA thioesterase (C22:4), EC 3.1.2.-
   h2o + adrenyl coenzyme a -> H+ + CoA + adrenic acid; 7z,10z,13z,16z-docosatetraenoic acid  (peroxisome)
   Genes: LOC100761464 or LOC100773433 or Acot11 or Acot13 or Acot9 or Yod1 or Acot6 or LOC100774836

266. fatty-acid--CoA ligase (n-C22:4)
   CoA + atp c10h12n5o13p3 + adrenic acid; 7z,10z,13z,16z-docosatetraenoic acid -> diphosphate + adrenyl coenzyme a + amp c10h12n5o7p  (peroxisome)
   Genes: Acsl1 or Acsl3 or Slc27a2 or Slc27a2 or Acsl4 or Acsl6 or LOC100772169 or Acsbg2 or Acsl5 or LOC100773414

267. Dodecenoyl Coenzyme A Isomerase
   trans-dodec-2-enoyl-coa <-> (5z)-dodecenoyl-coa  (peroxisome)
   Genes: Ehhadh or Eci1 or Eci2

268. RE2914X
   FAD + cis-7-tetradecenoyl-CoA <-> FADH2 + trans,cis-myristo-2,7-dienoyl coenzyme a  (peroxisome)
   Genes: Acox1 or Acox3

269. Enoyl Coenzyme A Hydratase
   h2o + trans,cis-myristo-2,7-dienoyl coenzyme a <-> (S)-3-hydroxy-(7Z)-tetradecenoyl-CoA  (peroxisome)
   Genes: Ehhadh

270. 3-Hydroxyacyl Coenzyme A Dehydrogenase
   NAD+ + (S)-3-hydroxy-(7Z)-tetradecenoyl-CoA <-> H+ + NADH + 3-oxomyrist-7-enoyl coenzyme a  (peroxisome)
   Genes: Hsd17b4 or Ehhadh

271. 3-hydroxyacyl-CoA dehydrogenase (n-C26:0)
   NAD+ -> H+ + NADH  (peroxisome)
   Genes: Hsd17b4 or Ehhadh

272. Acetate--CoA ligase
   atp c10h12n5o13p3 + 2 H+ + acetate -> diphosphate + 5-acetylphosphoadenosine  (cytosol)
   Genes: Aacs or Acss2

273. acetyl CoA synthase
   CoA + 5-acetylphosphoadenosine -> amp c10h12n5o7p + 2 H+ + acetyl-coa  (cytosol)
   Genes: Aacs or Acss2

274. acetyl-CoA carboxylase, EC 6.4.1.2
   atp c10h12n5o13p3 + acetyl-coa + bicarbonate -> H+ + phosphate + adp c10h12n5o10p2 + malonyl coa c24h33n7o19p3s  (cytosol)
   Genes: Acaca and Acacb

275. fatty-acyl-CoA elongation (n-C20:4CoA)
   3 H+ + 2 NADPH + c20:4-coa + malonyl coa c24h33n7o19p3s -> h2o + co2 + 2 NADP+ + CoA + adrenyl coenzyme a  (cytosol)
   Genes: (Elovl1 or Elovl2 or Elovl4 or Elovl5) and (Hacd1 or Hacd2 or Hacd3 or Hacd4) and Hsd17b12 and Tecr

276. carnitine O-palmitoyltransferase
   adrenyl coenzyme a + l-carnitine <-> CoA + Docosa-4,7,10,13,16-pentaenoyl carnitine  (cytosol)
   Genes: Cpt1c or Cpt1b or Cpt1a

277. transport into the mitochondria (carnitine)
   Docosa-4,7,10,13,16-pentaenoyl carnitine [cytosol] -> Docosa-4,7,10,13,16-pentaenoyl carnitine [mitochondrion]
   Genes: Slc25a20

278. carnitine transferase
   CoA + Docosa-4,7,10,13,16-pentaenoyl carnitine -> l-carnitine + adrenyl coenzyme a  (mitochondrion)
   Genes: Cpt2

279. acyl-CoA dehydrogenase (n-6,C22:4)
   FAD + adrenyl coenzyme a -> FADH2 + 2e,7z,10z,13z,16z-docosapentaenoyl-coa  (mitochondrion)
   Genes: Acadvl

280. 3-hydroxyacyl-CoA dehydratase (n-6,C22:4)
   h2o + 2e,7z,10z,13z,16z-docosapentaenoyl-coa <-> 3(s)-hydroxy-cis-15-tetracosaenoyl-coa  (mitochondrion)
   Genes: Hadha

281. 3-hydroxyacyl-CoA dehydrogenase (n-6,C22:4)
   NAD+ + 3(s)-hydroxy-cis-15-tetracosaenoyl-coa -> H+ + NADH + 3-oxo-cis-15-tetracosaenoyl-coa  (mitochondrion)
   Genes: Hadha

282. acetyl-CoA C-acyltransferase (n-6,C22:4)
   CoA + 3-oxo-cis-15-tetracosaenoyl-coa -> acetyl-coa + c20:4-coa  (mitochondrion)
   Genes: Acaa2 or Hadhb

283. acyl-CoA dehydrogenase (n-6,C20:4)
   FAD + c20:4-coa -> FADH2 + 2-trans-cis,cis,cis,cis-4,8,11,14-eicosapentaenoyl-coa  (mitochondrion)
   Genes: Acadvl

284. 3-hydroxyacyl-CoA dehydratase (n-6,C20:4)
   h2o + 2-trans-cis,cis,cis,cis-4,8,11,14-eicosapentaenoyl-coa <-> (S)-3-hyroxy-(5Z,8Z,11Z,14Z)-eicosatetraenoyl-CoA  (mitochondrion)
   Genes: Hadha

285. 3-hydroxyacyl-CoA dehydrogenase (n-6,C20:4)
   NAD+ + (S)-3-hyroxy-(5Z,8Z,11Z,14Z)-eicosatetraenoyl-CoA -> H+ + NADH + 3-oxo-(5Z,8Z,11Z,14Z)-eicosatetraenoyl-CoA  (mitochondrion)
   Genes: Hadha

286. acetyl-CoA C-acyltransferase (n-6,C20:4)
   CoA + 3-oxo-(5Z,8Z,11Z,14Z)-eicosatetraenoyl-CoA -> acetyl-coa + (3Z,6Z,9Z,12Z)-octadecatetraenoyl-CoA  (mitochondrion)
   Genes: Acaa2 or Hadhb

287. Dodecenoyl-CoA isomerase (n-3,C18:4)
   (3Z,6Z,9Z,12Z)-octadecatetraenoyl-CoA <-> (2Z,6Z,9Z,12Z)-octadecatetraenoyl-CoA  (mitochondrion)
   Genes: Eci2 or Eci1

288. 3-hydroxyacyl-CoA dehydratase (n-6,C18:3)
   h2o + (2Z,6Z,9Z,12Z)-octadecatetraenoyl-CoA <-> (S)-3-hydroxy-(6Z,9Z,12Z,15Z)-ocatadecatetraenoyl-CoA  (mitochondrion)
   Genes: Hadha

289. 3-hydroxyacyl-CoA dehydratase (n-3,C18:4)
   h2o + (2Z,6Z,9Z,12Z,15Z)-octadecapentenoyl-CoA <-> (S)-3-hydroxy-(6Z,9Z,12Z,15Z)-ocatadecatetraenoyl-CoA  (mitochondrion)
   Genes: Hadha

290. 3-hydroxyacyl-CoA dehydrogenase (n-6,C18:3)
   NAD+ + (S)-3-hydroxy-(6Z,9Z,12Z,15Z)-ocatadecatetraenoyl-CoA -> H+ + NADH + 3-oxo-(6Z,9Z,12Z,15Z)-ocatadecatetraenoyl-CoA  (mitochondrion)
   Genes: Hadha

291. Fatty Acid Beta Oxidation (C18:4->C16:3), Mitochondrial
   h2o + CoA + NAD+ + (2Z,6Z,9Z,12Z)-octadecatetraenoyl-CoA -> acetyl-coa + H+ + NADH + 4,7,10-hexadecatrienoyl coenzyme a  (mitochondrion)
   Genes: Hadha and Hadhb

292. Fatty Acid Beta Oxidation (C16:3->C16:4), Mitochondrial
   FAD + 4,7,10-hexadecatrienoyl coenzyme a -> FADH2 + (2Z,4Z,7Z,10Z)-hexadecatetraenoyl-CoA  (mitochondrion)
   Genes: Acadvl or Acadl

293. Beta oxidation of long chain fatty acid
   h2o + CoA + NAD+ + (3Z,6Z,9Z,12Z)-octadecatetraenoyl-CoA -> acetyl-coa + H+ + NADH + 4z,7z,10z-hexadecatrienoyl coenzyme a  (mitochondrion)
   Genes: (Acadl or Acadvl) and Hadha and Hadhb

294. Beta Oxidation of Long Chain Fatty Acid
   9 h2o + 9 CoA + 9 NAD+ + 5 FAD + c20:4-coa -> 10 acetyl-coa + 9 H+ + 9 NADH + 5 FADH2  (mitochondrion)
   Genes: Acads or Acads or Acadm or Acadm

295. Beta oxidation of long chain fatty acid
   h2o + CoA + NAD+ + FAD + c20:4-coa -> acetyl-coa + H+ + NADH + FADH2 + (3Z,6Z,9Z,12Z)-octadecatetraenoyl-CoA  (mitochondrion)
   Genes: (Acadvl or Acadl) and Hadha and Hadhb

296. Acyl Coenzyme A Oxidase
   o2 + c20:4-coa -> hydrogen peroxide + 2-trans-cis,cis,cis,cis-4,8,11,14-eicosapentaenoyl coenzyme a  (mitochondrion)
   Genes: Acox1

297. 2, 4-Dienoyl Coenzyme A Reductase (NADPH)
   H+ + NADPH + 2-trans-cis,cis,cis,cis-4,8,11,14-eicosapentaenoyl coenzyme a -> NADP+ + trans-3-cis-8,11,14-eicosatetraenoyl coenzyme a  (mitochondrion)
   Genes: Decr1 or Decr2

298. Dodecenoyl Coenzyme A Isomerase
   trans-3-cis-8,11,14-eicosatetraenoyl coenzyme a -> (2E,8Z,11Z,14Z)-icosatetraenoyl-CoA(4-)  (mitochondrion)
   Genes: Ech1 or Eci1 or Eci2

299. 3-hydroxyacyl-CoA dehydratase (n-6,C20:3)
   h2o + (2E,8Z,11Z,14Z)-icosatetraenoyl-CoA(4-) <-> 3(s)-hydroxy-dihomo-gama-linolenoyl coenzyme a  (mitochondrion)
   Genes: Hadha

300. 3-hydroxyacyl-CoA dehydrogenase (n-6,C20:3)
   NAD+ + 3(s)-hydroxy-dihomo-gama-linolenoyl coenzyme a -> H+ + NADH + 3-oxo-dihomo-gama-linolenoyl-coa  (mitochondrion)
   Genes: Hadha

301. acetyl-CoA C-acyltransferase (n-6,C20:3)
   CoA + 3-oxo-dihomo-gama-linolenoyl-coa -> acetyl-coa + gamma-linolenoyl-coa  (mitochondrion)
   Genes: Acaa2 or Hadhb

302. acyl-CoA dehydrogenase (n-6,C18:3)
   FAD + gamma-linolenoyl-coa -> FADH2 + (2Z,6Z,9Z,12Z)-octadecatetraenoyl-CoA  (mitochondrion)
   Genes: Acadl or Acadvl or Acad9

303. Beta oxidation of long chain fatty acid
   h2o + CoA + NAD+ + FAD + gamma-linolenoyl-coa -> acetyl-coa + H+ + NADH + FADH2 + 4z,7z,10z-hexadecatrienoyl coenzyme a  (mitochondrion)
   Genes: (Acadl or Acadvl) and Hadha and Hadhb

304. Beta Oxidation of Fatty Acid
   5 h2o + 5 CoA + 5 NAD+ + 2 o2 + gamma-linolenoyl-coa -> 5 acetyl-coa + 5 H+ + 5 NADH + 2 hydrogen peroxide + octanoyl-coa (n-c8:0coa)  (mitochondrion)
   Genes: Acadm or Acads

305. Fatty Acid Beta Oxidation (C18:3->C16:3), Mitochondrial
   h2o + CoA + NAD+ + FAD + gamma-linolenoyl-coa -> acetyl-coa + H+ + NADH + FADH2 + 4,7,10-hexadecatrienoyl coenzyme a  (mitochondrion)
   Genes: (Acadl or Acadvl) and Hadha and Hadhb

306. Medium-Chain Acyl Coenzyme A Dehydrogenase
   FAD + gamma-linolenoyl-coa -> FADH2 + 2e,6z,9z,12z-octadecatetraenoyl coenzyme a  (mitochondrion)
   Genes: Acadvl or Acadl or Acadm or Acad9

307. Enoyl Coenzyme A Hydratase
   h2o + 2e,6z,9z,12z-octadecatetraenoyl coenzyme a -> (S)-3-hydroxy-(6Z,9Z,12Z,15Z)-ocatadecatetraenoyl-CoA  (mitochondrion)
   Genes: Hadha or Echs1

308. Dodecenoyl-CoA isomerase (n-3,C22:5)
   2e,7z,10z,13z,16z-docosapentaenoyl-coa <-> (3Z,7Z,10Z,13Z,16Z)-docosapentaenoyl-CoA  (mitochondrion)
   Genes: Eci2 or Eci1

309. 2,4 Dienoyl-CoA reductase (n-3,C22:5)
   H+ + NADPH + (2Z,4Z,7Z,10Z,13Z,16Z)-docosahexaenoyl-CoA <-> NADP+ + (3Z,7Z,10Z,13Z,16Z)-docosapentaenoyl-CoA  (mitochondrion)
   Genes: Decr1

310. Beta oxidation of long chain fatty acid
   h2o + CoA + NAD+ + FAD + adrenyl coenzyme a -> acetyl-coa + H+ + NADH + FADH2 + c20:4-coa  (mitochondrion)
   Genes: Acadvl and Hadha and Hadhb

311. Enoyl Coenzyme A Hydratase
   10 h2o + 10 CoA + 10 NAD+ + 6 FAD + adrenyl coenzyme a -> 11 acetyl-coa + 10 H+ + 10 NADH + 6 FADH2  (mitochondrion)
   Genes: Hsd17b10 or Acadvl or Acadl or Acadm or Echs1 or Hadhb or Acaa2 or Acad9

312. carnitine transferase
   CoA + Docosa-4,7,10,13,16-pentaenoyl carnitine -> l-carnitine + docosa-4,7,10,13,16-pentaenoyl coenzyme a  (mitochondrion)
   Genes: Cpt2

313. acyl-CoA dehydrogenase (n-3,C22:5)
   FAD + docosa-4,7,10,13,16-pentaenoyl coenzyme a -> FADH2 + (2Z,4Z,7Z,10Z,13Z,16Z)-docosahexaenoyl-CoA  (mitochondrion)
   Genes: Acadvl

314. Beta oxidation of long chain fatty acid
   h2o + CoA + NAD+ + NADPH + FAD + docosa-4,7,10,13,16-pentaenoyl coenzyme a -> acetyl-coa + NADH + NADP+ + FADH2 + c20:4-coa  (mitochondrion)
   Genes: Acadvl and Hadha and Hadhb and Decr1 and (Eci1 or LOC100773350 or Eci2)

315. Beta Oxidation of Fatty Acid
   2 h2o + 2 CoA + 2 NAD+ + docosa-4,7,10,13,16-pentaenoyl coenzyme a -> 2 acetyl-coa + 2 H+ + 2 NADH + gamma-linolenoyl-coa  (mitochondrion)
   Genes: Acadm or Acads

316. Beta Oxidation of Long Chain Fatty Acid
   h2o + CoA + NAD+ + o2 + docosa-4,7,10,13,16-pentaenoyl coenzyme a -> acetyl-coa + H+ + NADH + hydrogen peroxide + timnodonyl coenzyme a  (mitochondrion)
   Genes: Acads or Acadm

317. acyl-CoA dehydrogenase (n-3,C20:5)
   FAD + timnodonyl coenzyme a -> FADH2 + (2Z,5Z,8Z,11Z,14Z,17Z)-eicosahexaenoyl-CoA  (mitochondrion)
   Genes: Acadvl

318. 3-hydroxyacyl-CoA dehydratase (n-3,C20:5)
   h2o + (2Z,5Z,8Z,11Z,14Z,17Z)-eicosahexaenoyl-CoA <-> (S)-3-hyroxy-(5Z,8Z,11Z,14Z,17Z)-eicosapentaenoyl-CoA  (mitochondrion)
   Genes: Hadha

319. 3-hydroxyacyl-CoA dehydrogenase (n-3,C20:5)
   NAD+ + (S)-3-hyroxy-(5Z,8Z,11Z,14Z,17Z)-eicosapentaenoyl-CoA -> H+ + NADH + 3-oxo-(5Z,8Z,11Z,14Z,17Z)-eicosapentaenoyl-CoA  (mitochondrion)
   Genes: Hadha

320. acetyl-CoA C-acyltransferase (n-3,C20:5)
   CoA + 3-oxo-(5Z,8Z,11Z,14Z,17Z)-eicosapentaenoyl-CoA -> acetyl-coa + (3z,6z,9z,12z,15z)-octadecapentaenoyl-coa (c18:5 fatty acyl-coa, derived from c20:5)  (mitochondrion)
   Genes: Acaa2 or Hadhb

321. Dodecenoyl-CoA isomerase (n-3,C18:5)
   (2Z,6Z,9Z,12Z,15Z)-octadecapentenoyl-CoA <-> (3z,6z,9z,12z,15z)-octadecapentaenoyl-coa (c18:5 fatty acyl-coa, derived from c20:5)  (mitochondrion)
   Genes: Eci2 or Eci1

322. Beta Oxidation of Fatty Acid
   h2o + CoA + NAD+ + timnodonyl coenzyme a -> acetyl-coa + H+ + NADH + stearidonyl coenzyme a  (mitochondrion)
   Genes: Acadm or Acads

323. acyl-CoA dehydrogenase (n-3,C18:4)
   FAD + stearidonyl coenzyme a -> FADH2 + (2Z,6Z,9Z,12Z,15Z)-octadecapentenoyl-CoA  (mitochondrion)
   Genes: Acadl or Acadvl or Acad9

324. Fatty Acid Beta Oxidation (C18:4->C16:4), Mitochondrial
   h2o + CoA + NAD+ + FAD + stearidonyl coenzyme a -> acetyl-coa + H+ + NADH + FADH2 + (4Z,7Z,10Z,13Z)-hexadecatetraenoyl-CoA  (mitochondrion)
   Genes: (Acadl or Acadvl) and Hadha and Hadhb

325. Beta Oxidation of Fatty Acid
   5 h2o + 5 CoA + 5 NAD+ + FAD + stearidonyl coenzyme a -> 5 acetyl-coa + 5 H+ + 5 NADH + FADH2 + octanoyl-coa (n-c8:0coa)  (mitochondrion)
   Genes: Acadm or Acads

326. Enoyl Coenzyme A Hydratase
   8 h2o + 8 CoA + 8 NAD+ + 4 FAD + stearidonyl coenzyme a -> 9 acetyl-coa + 8 H+ + 8 NADH + 4 FADH2  (mitochondrion)
   Genes: Hsd17b10 or Acadvl or Acadl or Acadm or Echs1 or Hadhb or Acaa2 or Acad9

327. Enoyl Coenzyme A Hydratase
   9 h2o + 9 CoA + 9 NAD+ + 4 FAD + timnodonyl coenzyme a -> 10 acetyl-coa + 9 H+ + 9 NADH + 4 FADH2  (mitochondrion)
   Genes: Hsd17b10 or Acadvl or Acadl or Acadm or Echs1 or Hadhb or Acaa2 or Acad9

328. Fatty Acid Beta Oxidation (C22:5->C22:6), Mitochondrial
   FAD + docosa-4,7,10,13,16-pentaenoyl coenzyme a -> FADH2 + 2,4,7,10,13,16-docosahexenoyl coenzyme a  (mitochondrion)
   Genes: Acadvl

329. Fatty Acid Beta Oxidation (C22:6->C22:5), Mitochondrial
   H+ + NADPH + 2,4,7,10,13,16-docosahexenoyl coenzyme a -> NADP+ + 3,7,10,13,16-docosapentenoyl coenzyme a  (mitochondrion)
   Genes: Decr1

330. Isomerization (C22:5), Mitochondrial
   3,7,10,13,16-docosapentenoyl coenzyme a -> 2,7,10,13,16-docosapentenoyl coenzyme a  (mitochondrion)
   Genes: Eci1

331. Fatty Acid Beta Oxidation (C22:5->C20:4), Mitochondrial
   h2o + CoA + NAD+ + 2,7,10,13,16-docosapentenoyl coenzyme a -> acetyl-coa + H+ + NADH + 5,8,11,14-eicosatetraenoyl coenzyme a  (mitochondrion)
   Genes: Hadha and Hadhb

332. Fatty Acid Beta Oxidation (C20:4->C18:4), Mitochondrial
   h2o + CoA + NAD+ + FAD + 5,8,11,14-eicosatetraenoyl coenzyme a -> acetyl-coa + H+ + NADH + FADH2 + (3Z,6Z,9Z,12Z)-octadecatetraenoyl-CoA  (mitochondrion)
   Genes: (Acadvl or Acadl) and Hadha and Hadhb

333. Enoyl Coenzyme A Hydratase
   10 h2o + 10 CoA + 10 NAD+ + 5 FAD + docosa-4,7,10,13,16-pentaenoyl coenzyme a -> 11 acetyl-coa + 10 H+ + 10 NADH + 5 FADH2  (mitochondrion)
   Genes: Hsd17b10 or Acadvl or Acadl or Acadm or Echs1 or Hadhb or Acaa2 or Acad9

334. carnitine O-palmitoyltransferase
   docosa-4,7,10,13,16-pentaenoyl coenzyme a + l-carnitine <-> CoA + Docosa-4,7,10,13,16-pentaenoyl carnitine  (cytosol)
   Genes: Cpt1c or Cpt1b or Cpt1a

335. acyl-CoA thioesterase (C22:4)
   h2o + adrenyl coenzyme a -> H+ + CoA + adrenic acid  (cytosol)
   Genes: Acot7 or Acot11 or Acot13 or LOC100773433

336. fatty-acid--CoA ligase
   atp c10h12n5o13p3 + CoA + adrenic acid -> amp c10h12n5o7p + diphosphate + adrenyl coenzyme a  (cytosol)
   Genes: Acsl1 or Acsl3 or Slc27a2 or Slc27a2 or Acsl4 or Acsl6 or LOC100772169 or Acsbg2 or Acsl5 or LOC100773414

337. Very-Long-Chain 3-Oxoacyl Coenzyme A Synthase
   H+ + adrenyl coenzyme a + malonyl coa c24h33n7o19p3s -> co2 + CoA + 3-oxo-tetracosa-9,12,15,18-all-cis-tetraenoyl-coa  (cytosol)
   Genes: Elovl5 or Elovl1 or Elovl4 or Elovl3 or Elovl7 or LOC100763438 or Elovl2

338. RE3154
   H+ + NADPH + 3-oxo-tetracosa-9,12,15,18-all-cis-tetraenoyl-coa <-> NADP+ + 3(s)-hydroxy-tetracosa-12,15,18,21-all-cis-tetraenoyl-coa  (cytosol)

339. RE3175
   H+ + NADPH + 3-oxo-tetracosa-12,15,18,21-all-cis-tetraenoyl-coa <-> NADP+ + 3(s)-hydroxy-tetracosa-12,15,18,21-all-cis-tetraenoyl-coa  (cytosol)

340. RE3176
   3(s)-hydroxy-tetracosa-12,15,18,21-all-cis-tetraenoyl-coa <-> h2o + trans,cis,cis,cis,cis-2,12,15,18,21-tetracosapentaenoyl-coa  (cytosol)

341. RE3173
   H+ + NADPH + trans,cis,cis,cis,cis-2,12,15,18,21-tetracosapentaenoyl-coa <-> NADP+ + all-cis-12,15,18,21-tetracosatetraenoyl-coa  (cytosol)

342. Long-Chain-Fatty-Acid Coenzyme A Ligase
   atp c10h12n5o13p3 + CoA + 12z,15z,18z,21z-tetracosatetraenoic acid <-> amp c10h12n5o7p + diphosphate + all-cis-12,15,18,21-tetracosatetraenoyl-coa  (cytosol)
   Genes: Acsl4 or Acsbg1 or Acsl3 or Acsbg2 or Slc27a2 or Acsl1 or Acsl6 or Acsl5

343. Palmitoyl Coenzyme A Hydrolase
   h2o + all-cis-12,15,18,21-tetracosatetraenoyl-coa -> H+ + CoA + 12z,15z,18z,21z-tetracosatetraenoic acid  (cytosol)
   Genes: LOC100753222 or LOC100753824 or Acot7 or Baat or LOC100756541 or Them5 or Them4 or LOC100772859 or LOC100773433 or LOC118238884

344. Carnitine O-Palmitoyltransferase
   l-carnitine + all-cis-12,15,18,21-tetracosatetraenoyl-coa <-> CoA + 12z,15z,18z,21z-tetracosatetraenoylcarnitine  (cytosol)
   Genes: Cpt1a or Cpt1c or Cpt1b

345. fatty acid biosynthesis (n-C10:0ACP)
   3 H+ + 2 NADPH + octanoyl-acp + malonyl coa c24h33n7o19p3s -> h2o + co2 + 2 NADP+ + CoA + decanoyl-acp  (cytosol)
   Genes: Fasn

346. 3-oxoacyl-[acyl-carrier-protein] synthase (n-C12:0), EC 2.3.1.86
   H+ + malonyl-[acyl-carrier protein] + decanoyl-acp -> co2 + acyl carrier protein + 3-oxododecanoyl-[acyl-carrier protein]  (cytosol)
   Genes: Fasn

347. 3-oxoacyl-[acyl-carrier-protein] reductase (n-C12:0), EC 1.1.1.100, 2.3.1.-, 2.3.1.85
   H+ + NADPH + 3-oxododecanoyl-[acyl-carrier protein] -> NADP+ + (r)-3-hydroxydodecanoyl-[acyl-carrier protein]  (cytosol)
   Genes: Fasn

348. (3R)-3-Hydroxybutanoyl-[Acyl-Carrier-Protein] Hydro-Lyase Fatty Acid Biosynthesis, EC 2.3.1.-, 2.3.1.85, 2.3.1.86
   (r)-3-hydroxydodecanoyl-[acyl-carrier protein] -> h2o + trans-dodec-2-enoyl-[acyl-carrier protein]  (cytosol)
   Genes: Fasn

349. enoyl-[acyl-carrier-protein] reductase (NADPH) (n-C12:0), EC 2.3.1.86
   H+ + NADPH + trans-dodec-2-enoyl-[acyl-carrier protein] -> NADP+ + dodecanoyl-acp (n-c12:0acp)  (cytosol)
   Genes: Fasn

350. 3-oxoacyl-[acyl-carrier-protein] synthase (n-C14:0), EC 2.3.1.86
   H+ + malonyl-[acyl-carrier protein] + dodecanoyl-acp (n-c12:0acp) -> co2 + acyl carrier protein + 3-oxotetradecanoyl-[acyl-carrier protein]  (cytosol)
   Genes: Fasn

351. 3-oxoacyl-[acyl-carrier-protein] reductase (n-C14:0), EC 1.1.1.100, 2.3.1.-, 2.3.1.85
   H+ + NADPH + 3-oxotetradecanoyl-[acyl-carrier protein] -> NADP+ + (r)-3-hydroxytetradecanoyl-[acyl-carrier protein]  (cytosol)
   Genes: Fasn

352. 3-hydroxyacyl-[acyl-carrier-protein] dehydratase (n-C14:0), EC 2.3.1.-, 2.3.1.85, 2.3.1.86
   (r)-3-hydroxytetradecanoyl-[acyl-carrier protein] -> h2o + trans-tetradec-2-enoyl-[acyl-carrier protein]  (cytosol)
   Genes: Fasn

353. enoyl-[acyl-carrier-protein] reductase (NADPH) (n-C14:0), EC 2.3.1.86
   H+ + NADPH + trans-tetradec-2-enoyl-[acyl-carrier protein] -> NADP+ + myristoyl-acp (n-c14:0acp)  (cytosol)
   Genes: Fasn

354. 3-oxoacyl-[acyl-carrier-protein] synthase (n-C16:0), EC 2.3.1.86
   H+ + malonyl-[acyl-carrier protein] + myristoyl-acp (n-c14:0acp) -> co2 + acyl carrier protein + 3-oxohexadecanoyl-[acyl-carrier protein]  (cytosol)
   Genes: Fasn

355. 3-oxoacyl-[acyl-carrier-protein] reductase (n-C16:0), EC 1.1.1.100, 2.3.1.-, 2.3.1.85
   H+ + NADPH + 3-oxohexadecanoyl-[acyl-carrier protein] -> NADP+ + r-3-hydroxypalmitoyl-[acyl-carrier protein]  (cytosol)
   Genes: Fasn

356. 3-hydroxyacyl-[acyl-carrier-protein] dehydratase (n-C16:0), EC 2.3.1.-, 2.3.1.85, 2.3.1.86
   r-3-hydroxypalmitoyl-[acyl-carrier protein] -> h2o + trans-hexadec-2-enoyl-[acyl-carrier protein]  (cytosol)
   Genes: Fasn

357. enoyl-[acyl-carrier-protein] reductase (NADPH) (n-C16:0), EC 1.3.1.10
   H+ + NADPH + trans-hexadec-2-enoyl-[acyl-carrier protein] -> NADP+ + palmitoyl-acp (n-c16:0acp)  (cytosol)
   Genes: Fasn

358. 3-oxoacyl-[acyl-carrier-protein] synthase (n-C18:0), EC 2.3.1.41
   H+ + malonyl-[acyl-carrier protein] + palmitoyl-acp (n-c16:0acp) -> co2 + acyl carrier protein + 3-oxooctadecanoyl-[acyl-carrier protein]  (cytosol)
   Genes: Fasn

359. 3-oxoacyl-[acyl-carrier-protein] reductase (n-C18:0), EC 1.1.1.100
   H+ + NADPH + 3-oxooctadecanoyl-[acyl-carrier protein] -> NADP+ + (r)-3-hydroxyoctadecanoyl-[acyl-carrier protein]  (cytosol)
   Genes: Fasn

360. 3-hydroxyacyl-[acyl-carrier-protein] dehydratase (n-C18:0), EC 2.3.1.-, 4.2.1.-, 4.2.1.61
   (r)-3-hydroxyoctadecanoyl-[acyl-carrier protein] -> h2o + trans-octadec-2-enoyl-[acyl-carrier protein]  (cytosol)
   Genes: Fasn

361. enoyl-[acyl-carrier-protein] reductase (NADPH) (n-C18:0), EC 1.3.1.10
   H+ + NADPH + trans-octadec-2-enoyl-[acyl-carrier protein] -> NADP+ + octadecanoyl-acp (n-c18:0acp)  (cytosol)
   Genes: Fasn

362. fatty-acyl-ACP hydrolase, EC 3.1.2.14
   h2o + octadecanoyl-acp (n-c18:0acp) -> H+ + octadecanoate (n-c18:0) + acyl carrier protein  (cytosol)
   Genes: Fasn

363. Acetyl-CoA ACP transacylase, EC 2.3.1.-, 2.3.1.179, 2.3.1.180
   acetyl-coa + acyl carrier protein <-> CoA + acetyl-acp  (cytosol)
   Genes: Fasn

364. Acyl-[acyl-carrier-protein]:malonyl-[acyl-carrier-protein] C-acyltransferase (decarboxylating)
   H+ + malonyl-[acyl-carrier protein] + acetyl-acp -> co2 + acyl carrier protein + acetoacetyl-acp  (cytosol)
   Genes: Fasn

365. Fatty-Acid Synthase
   propanoyl-coa + acyl carrier protein -> CoA + propanoyl-acp  (cytosol)
   Genes: Fasn

366. Fatty-Acid Synthase
   H+ + malonyl-[acyl-carrier protein] + propanoyl-acp -> co2 + acyl carrier protein + 3-oxopentanoyl-acp  (cytosol)
   Genes: Fasn

367. Malonyl-CoA-ACP transacylase, EC 2.3.1.-, 2.3.1.0, 2.3.1.39
   acyl carrier protein + malonyl coa c24h33n7o19p3s <-> CoA + malonyl-[acyl-carrier protein]  (cytosol)
   Genes: Fasn

368. 3-oxoacyl-[acyl-carrier-protein] synthase (n-C10:0), EC 2.3.1.86
   H+ + malonyl-[acyl-carrier protein] + octanoyl-acp -> co2 + acyl carrier protein + 3-oxodecanoyl-[acyl-carrier protein]  (cytosol)
   Genes: Fasn

369. 3-oxoacyl-[acyl-carrier-protein] reductase (n-C10:0), EC 1.1.1.100, 2.3.1.-, 2.3.1.85
   H+ + NADPH + 3-oxodecanoyl-[acyl-carrier protein] -> NADP+ + (r)-3-hydroxydecanoyl-[acyl-carrier protein]  (cytosol)
   Genes: Fasn

370. 3-hydroxyacyl-[acyl-carrier-protein] dehydratase (n-C10:0), EC 2.3.1.-, 2.3.1.85, 2.3.1.86
   (r)-3-hydroxydecanoyl-[acyl-carrier protein] -> h2o + trans-dec-2-enoyl-[acyl-carrier protein]  (cytosol)
   Genes: Fasn

371. enoyl-[acyl-carrier-protein] reductase (NADPH) (n-C10:0), EC 2.3.1.86
   H+ + NADPH + trans-dec-2-enoyl-[acyl-carrier protein] -> NADP+ + decanoyl-acp  (cytosol)
   Genes: Fasn

372. fatty-acid biosynthesis (n-C12:0ACP)
   3 H+ + 2 NADPH + decanoyl-acp + malonyl coa c24h33n7o19p3s -> h2o + co2 + 2 NADP+ + CoA + dodecanoyl-acp (n-c12:0acp)  (cytosol)
   Genes: Fasn

373. fatty-acyl-ACP hydrolase
   h2o + dodecanoyl-acp (n-c12:0acp) -> H+ + dodecanoate (n-c12:0) + acyl carrier protein  (cytosol)
   Genes: Fasn or Olah

374. fatty-acid--CoA ligase (n-C12:0)
   atp c10h12n5o13p3 + CoA + dodecanoate (n-c12:0) -> amp c10h12n5o7p + diphosphate + dodecanoyl-coa (n-c12:0coa)  (cytosol)
   Genes: Acsl1 or Acsl3

375. Production of Dodecanoylcarnitine
   l-carnitine + dodecanoyl-coa (n-c12:0coa) <-> CoA + Lauroylcarnitine  (cytosol)
   Genes: Cpt1a or Cpt1b or Cpt1c

376. Fatty-Acyl Coenzyme A Synthase (N-C14:0CoA), EC 2.3.1.86
   3 H+ + 2 NADPH + malonyl coa c24h33n7o19p3s + dodecanoyl-coa (n-c12:0coa) -> h2o + co2 + 2 NADP+ + CoA + tetradecanoyl-coa (n-c14:0coa)  (cytosol)
   Genes: Fasn or ((Fasn and LOC100763438) and Elovl5 and Elovl2)

Subsystem: FATTY ACID METABOLISM